AGORA2 Staphylococcus lugdunensis M23590: Fatty acid synthesis
Organism: Staphylococcus lugdunensis M23590
111 reactions and 14 genes.

- 2-methylpropionyl-ACP,isobutyryl-ACP + H+ + Malonyl-[acyl-carrier protein] → 4-methyl-3-oxo-pentanoyl-ACP + acyl carrier protein + CO2 in the cytosol. 2-methylpropionyl-ACPmalonyl-[acyl-carrier-protein] C-acyltransferase (decarboxylating) (EC 2.3.1.41), encoded by HMPREF0790_RS03940 and HMPREF0790_RS03935.
- 4-methyl-3-oxo-pentanoyl-ACP + H+ + NADPH ⇌ 4-methyl-3-hydroxy-pentanoyl-ACP + NADP+ in the cytosol. 4-methyl-3-oxo-pentanoyl-ACPNADP+ oxidoreductase (EC 1.1.1.100), encoded by HMPREF0790_RS09100 or HMPREF0790_RS02915 or HMPREF0790_RS08515 or HMPREF0790_RS09085.
- 3-methylbutanoyl-ACP,isovaleryl-ACP + H+ + Malonyl-[acyl-carrier protein] → 5-methyl-3-oxo-hexanoyl-ACP + acyl carrier protein + CO2 in the cytosol. 3-methylbutanoyl-ACPmalonyl-[acyl-carrier-protein] C-acyltransferase (decarboxylating) (EC 2.3.1.41), encoded by HMPREF0790_RS03935 and HMPREF0790_RS03940.
- 5-methyl-3-oxo-hexanoyl-ACP + H+ + NADPH ⇌ 5-methyl-3-hydroxy-hexanoyl-ACP + NADP+ in the cytosol. 5-methyl-3-oxo-hexanoyl-ACPNADP+ oxidoreductase (EC 1.1.1.100), encoded by HMPREF0790_RS09085 or HMPREF0790_RS08515 or HMPREF0790_RS02915 or HMPREF0790_RS09100.
- 5-methyl-3-hydroxy-hexanoyl-ACP → 5-methyl-trans-hex-2-enoyl-ACP + H2O in the cytosol. 5-methyl-3-hydroxy-hexanoyl-ACP hydro-lyase (EC 4.2.1.59), no gene assigned.
- 5-methyl-trans-hex-2-enoyl-ACP + H+ + NADH → 5-methyl-hexanoyl-ACP + NAD+ in the cytosol. 5-methyl-trans-hex-2-enoyl-ACPNAD+ oxidoreductase (A-specific) (EC 1.3.1.9), encoded by HMPREF0790_RS03825.
- 5-methyl-hexanoyl-ACP + H+ + Malonyl-[acyl-carrier protein] → 7-methyl-3-oxo-octanoyl-ACP + acyl carrier protein + CO2 in the cytosol. 5-methyl-hexanoyl-ACPmalonyl-[acyl-carrier-protein] C-acyltransferase (decarboxylating) (EC 2.3.1.41), encoded by HMPREF0790_RS03940 and HMPREF0790_RS03935.
- 7-methyl-3-oxo-octanoyl-ACP + H+ + NADPH ⇌ 7-methyl-3-hydroxy-octanoyl-ACP + NADP+ in the cytosol. 7-methyl-3-oxo-octanoyl-ACPNADP+ oxidoreductase (EC 1.1.1.100), encoded by HMPREF0790_RS09100 or HMPREF0790_RS02915 or HMPREF0790_RS08515 or HMPREF0790_RS09085.
- 7-methyl-3-hydroxy-octanoyl-ACP → 7-methyl-trans-oct-2-enoyl-ACP + H2O in the cytosol. 7-methyl-3-hydroxy-octanoyl-ACP hydro-lyase (EC 4.2.1.59), no gene assigned.
- 7-methyl-trans-oct-2-enoyl-ACP + H+ + NADH → 7-methyl-octanoyl-ACP + NAD+ in the cytosol. 7-methyl-trans-oct-2-enoyl-ACPNAD+ oxidoreductase (A-specific) (EC 1.3.1.9), encoded by HMPREF0790_RS03825.
- 7-methyl-octanoyl-ACP + H+ + Malonyl-[acyl-carrier protein] → 9-methyl-3-oxo-decanoyl-ACP + acyl carrier protein + CO2 in the cytosol. 7-methyl-octanoyl-ACPmalonyl-[acyl-carrier-protein] C-acyltransferase (decarboxylating) (EC 2.3.1.41), encoded by HMPREF0790_RS03940 and HMPREF0790_RS03935.
- 9-methyl-3-oxo-decanoyl-ACP + H+ + NADPH ⇌ 9-methyl-3-hydroxy-decanoyl-ACP + NADP+ in the cytosol. 9-methyl-3-oxo-decanoyl-ACPNADP+ oxidoreductase (EC 1.1.1.100), encoded by HMPREF0790_RS02915 or HMPREF0790_RS09100 or HMPREF0790_RS08515 or HMPREF0790_RS09085.
- 9-methyl-3-hydroxy-decanoyl-ACP → 9-methyl-trans-dec-2-enoyl-ACP + H2O in the cytosol. 9-methyl-3-hydroxy-decanoyl-ACP hydro-lyase (EC 4.2.1.59), no gene assigned.
- 9-methyl-trans-dec-2-enoyl-ACP + H+ + NADH → 9-methyl-decanoyl-ACP + NAD+ in the cytosol. 9-methyl-trans-dec-2-enoyl-ACPNAD+ oxidoreductase (A-specific) (EC 1.3.1.9), encoded by HMPREF0790_RS03825.
- 9-methyl-decanoyl-ACP + H+ + Malonyl-[acyl-carrier protein] → 11-methyl-3-oxo-dodecanoyl-ACP + acyl carrier protein + CO2 in the cytosol. 9-methyl-decanoyl-ACPmalonyl-[acyl-carrier-protein] C-acyltransferase (decarboxylating) (EC 2.3.1.41), encoded by HMPREF0790_RS03940 and HMPREF0790_RS03935.
- 11-methyl-3-oxo-dodecanoyl-ACP + H+ + NADPH ⇌ 11-methyl-3-hydroxy-dodecanoyl-ACP + NADP+ in the cytosol. 11-methyl-3-oxo-dodecanoyl-ACPNADP+ oxidoreductase (EC 1.1.1.100), encoded by HMPREF0790_RS02915 or HMPREF0790_RS09100 or HMPREF0790_RS09085 or HMPREF0790_RS08515.
- 11-methyl-3-hydroxy-dodecanoyl-ACP → 11-methyl-trans-dodec-2-enoyl-ACP + H2O in the cytosol. 11-methyl-3-hydroxy-dodecanoyl-ACP hydro-lyase (EC 4.2.1.59), no gene assigned.
- 11-methyl-trans-dodec-2-enoyl-ACP + H+ + NADH → 11-methyl-dodecanoyl-ACP + NAD+ in the cytosol. 11-methyl-trans-dodec-2-enoyl-ACPNAD+ oxidoreductase (A-specific) (EC 1.3.1.9), encoded by HMPREF0790_RS03825.
- 11-methyl-dodecanoyl-ACP + H+ + Malonyl-[acyl-carrier protein] → 13-methyl-3-oxo-tetra-decanoyl-ACP + acyl carrier protein + CO2 in the cytosol. 11-methyl-dodecanoyl-ACPmalonyl-[acyl-carrier-protein] C-acyltransferase (decarboxylating) (EC 2.3.1.41), encoded by HMPREF0790_RS03935 and HMPREF0790_RS03940.
- 13-methyl-3-oxo-tetra-decanoyl-ACP + H+ + NADPH ⇌ 13-methyl-3-hydroxy-tetra-decanoyl-ACP + NADP+ in the cytosol. 13-methyl-3-oxo-tetra-decanoyl-ACPNADP+ oxidoreductase (EC 1.1.1.100), encoded by HMPREF0790_RS08515 or HMPREF0790_RS09085 or HMPREF0790_RS02915 or HMPREF0790_RS09100.
- 13-methyl-3-hydroxy-tetra-decanoyl-ACP → 13-methyl-trans-tetra-dec-2-enoyl-ACP + H2O in the cytosol. 13-methyl-3-hydroxy-tetra-decanoyl-ACP hydro-lyase (EC 4.2.1.59), no gene assigned.
- 13-methyl-trans-tetra-dec-2-enoyl-ACP + H+ + NADH → 13-methyl-tetra-decanoyl-ACP + NAD+ in the cytosol. 13-methyl-trans-tetra-dec-2-enoyl-ACPNAD+ oxidoreductase (A-specific) (EC 1.3.1.9), encoded by HMPREF0790_RS03825.
- 13-methyl-tetra-decanoyl-ACP + H+ + Malonyl-[acyl-carrier protein] → 15-methyl-3-oxo-hexa-decanoyl-ACP + acyl carrier protein + CO2 in the cytosol. 13-methyl-tetra-decanoyl-ACPmalonyl-[acyl-carrier-protein] C-acyltransferase (decarboxylating) (EC 2.3.1.41), encoded by HMPREF0790_RS03935 and HMPREF0790_RS03940.
- 15-methyl-3-oxo-hexa-decanoyl-ACP + H+ + NADPH ⇌ 15-methyl-3-hydroxy-hexa-decanoyl-ACP + NADP+ in the cytosol. 15-methyl-3-oxo-hexa-decanoyl-ACPNADP+ oxidoreductase (EC 1.1.1.100), encoded by HMPREF0790_RS08515 or HMPREF0790_RS09085 or HMPREF0790_RS09100 or HMPREF0790_RS02915.
- 15-methyl-3-hydroxy-hexa-decanoyl-ACP → 15-methyl-trans-hexa-dec-2-enoyl-ACP + H2O in the cytosol. 15-methyl-3-hydroxy-hexa-decanoyl-ACP hydro-lyase (EC 4.2.1.59), no gene assigned.
- 15-methyl-trans-hexa-dec-2-enoyl-ACP + H+ + NADH → 15-methyl-hexa-decanoyl-ACP + NAD+ in the cytosol. 15-methyl-trans-hexa-dec-2-enoyl-ACPNAD+ oxidoreductase (A-specific) (EC 1.3.1.9), encoded by HMPREF0790_RS03825.
- 2-methylbutanoyl-ACP,2-methylbutyryl-ACP + H+ + Malonyl-[acyl-carrier protein] → 4-methyl-3-oxo-hexanoyl-ACP + acyl carrier protein + CO2 in the cytosol. 4-methyl-3-oxo-hexanoyl-ACPmalonyl-[acyl-carrier-protein] C-acyltransferase (decarboxylating) (EC 2.3.1.41), encoded by HMPREF0790_RS03940 and HMPREF0790_RS03935.
- 4-methyl-3-oxo-hexanoyl-ACP + H+ + NADPH ⇌ 4-methyl-3-hydroxy-hexanoyl-ACP + NADP+ in the cytosol. 4-methyl-3-oxo-hexanoyl-ACPNADP+ oxidoreductase (EC 1.1.1.100), encoded by HMPREF0790_RS02915 or HMPREF0790_RS09100 or HMPREF0790_RS08515 or HMPREF0790_RS09085.
- 4-methyl-3-hydroxy-hexanoyl-ACP → 4-methyl-trans-hex-2-enoyl-ACP + H2O in the cytosol. 4-methyl-3-hydroxy-hexanoyl-ACP hydro-lyase (EC 4.2.1.59), no gene assigned.
- 4-methyl-trans-hex-2-enoyl-ACP + H+ + NADH → 4-methyl-hexanoyl-ACP + NAD+ in the cytosol. 4-methyl-trans-hex-2-enoyl-ACPNAD+ oxidoreductase (A-specific) (EC 1.3.1.9), encoded by HMPREF0790_RS03825.
- 4-methyl-hexanoyl-ACP + H+ + Malonyl-[acyl-carrier protein] → 6-methyl-3-oxo-octanoyl-ACP + acyl carrier protein + CO2 in the cytosol. 4-methyl-hexanoyl-ACPmalonyl-[acyl-carrier-protein] C-acyltransferase (decarboxylating) (EC 2.3.1.41), encoded by HMPREF0790_RS03940 and HMPREF0790_RS03935.
- 6-methyl-3-oxo-octanoyl-ACP + H+ + NADPH ⇌ 6-methyl-3-hydroxy-octanoyl-ACP + NADP+ in the cytosol. 6-methyl-3-oxo-octanoyl-ACPNADP+ oxidoreductase (EC 1.1.1.100), encoded by HMPREF0790_RS09100 or HMPREF0790_RS02915 or HMPREF0790_RS08515 or HMPREF0790_RS09085.
- 6-methyl-3-hydroxy-octanoyl-ACP → 6-methyl-trans-oct-2-enoyl-ACP + H2O in the cytosol. 6-methyl-3-hydroxy-octanoyl-ACP hydro-lyase (EC 4.2.1.59), no gene assigned.
- 6-methyl-trans-oct-2-enoyl-ACP + H+ + NADH → 6-methyl-octanoyl-ACP + NAD+ in the cytosol. 6-methyl-trans-oct-2-enoyl-ACPNAD+ oxidoreductase (A-specific) (EC 1.3.1.9), encoded by HMPREF0790_RS03825.
- 6-methyl-octanoyl-ACP + H+ + Malonyl-[acyl-carrier protein] → 8-methyl-3-oxo-decanoyl-ACP + acyl carrier protein + CO2 in the cytosol. 6-methyl-octanoyl-ACPmalonyl-[acyl-carrier-protein] C-acyltransferase (decarboxylating) (EC 2.3.1.41), encoded by HMPREF0790_RS03935 and HMPREF0790_RS03940.
- 8-methyl-3-oxo-decanoyl-ACP + H+ + NADPH ⇌ 8-methyl-3-hydroxy-decanoyl-ACP + NADP+ in the cytosol. 8-methyl-3-oxo-decanoyl-ACPNADP+ oxidoreductase (EC 1.1.1.100), encoded by HMPREF0790_RS09085 or HMPREF0790_RS08515 or HMPREF0790_RS09100 or HMPREF0790_RS02915.
- 8-methyl-3-hydroxy-decanoyl-ACP → 8-methyl-trans-dec-2-enoyl-ACP + H2O in the cytosol. 8-methyl-3-hydroxy-decanoyl-ACP hydro-lyase (EC 4.2.1.59), no gene assigned.
- 8-methyl-trans-dec-2-enoyl-ACP + H+ + NADH → 8-methyl-decanoyl-ACP + NAD+ in the cytosol. 8-methyl-trans-dec-2-enoyl-ACPNAD+ oxidoreductase (A-specific) (EC 1.3.1.9), encoded by HMPREF0790_RS03825.
- 8-methyl-decanoyl-ACP + H+ + Malonyl-[acyl-carrier protein] → 10-methyl-3-oxo-dodecanoyl-ACP + acyl carrier protein + CO2 in the cytosol. 8-methyl-decanoyl-ACPmalonyl-[acyl-carrier-protein] C-acyltransferase (decarboxylating) (EC 2.3.1.41), encoded by HMPREF0790_RS03935 and HMPREF0790_RS03940.
- 10-methyl-3-oxo-dodecanoyl-ACP + H+ + NADPH ⇌ 10-methyl-3-hydroxy-dodecanoyl-ACP + NADP+ in the cytosol. 10-methyl-3-oxo-dodecanoyl-ACPNADP+ oxidoreductase (EC 1.1.1.100), encoded by HMPREF0790_RS09085 or HMPREF0790_RS08515 or HMPREF0790_RS02915 or HMPREF0790_RS09100.
- 10-methyl-3-hydroxy-dodecanoyl-ACP → 10-methyl-trans-dodec-2-enoyl-ACP + H2O in the cytosol. 10-methyl-3-hydroxy-dodecanoyl-ACP hydro-lyase (EC 4.2.1.59), no gene assigned.
- 10-methyl-trans-dodec-2-enoyl-ACP + H+ + NADH → 10-methyl-dodecanoyl-ACP + NAD+ in the cytosol. 10-methyl-trans-dodec-2-enoyl-ACPNAD+ oxidoreductase (A-specific) (EC 1.3.1.9), encoded by HMPREF0790_RS03825.
- 10-methyl-dodecanoyl-ACP + H+ + Malonyl-[acyl-carrier protein] → 12-methyl-3-oxo-tetra-decanoyl-ACP + acyl carrier protein + CO2 in the cytosol. 10-methyl-dodecanoyl-ACPmalonyl-[acyl-carrier-protein] C-acyltransferase (decarboxylating) (EC 2.3.1.41), encoded by HMPREF0790_RS03935 and HMPREF0790_RS03940.
- 12-methyl-3-oxo-tetra-decanoyl-ACP + H+ + NADPH ⇌ 12-methyl-3-hydroxy-tetra-decanoyl-ACP + NADP+ in the cytosol. 12-methyl-3-oxo-tetra-decanoyl-ACPNADP+ oxidoreductase (EC 1.1.1.100), encoded by HMPREF0790_RS02915 or HMPREF0790_RS09100 or HMPREF0790_RS09085 or HMPREF0790_RS08515.
- 12-methyl-3-hydroxy-tetra-decanoyl-ACP → 12-methyl-trans-tetra-dec-2-enoyl-ACP + H2O in the cytosol. 12-methyl-3-hydroxy-tetra-decanoyl-ACP hydro-lyase (EC 4.2.1.59), no gene assigned.
- 12-methyl-trans-tetra-dec-2-enoyl-ACP + H+ + NADH → 12-methyl-tetra-decanoyl-ACP + NAD+ in the cytosol. 12-methyl-trans-tetra-dec-2-enoyl-ACPNAD+ oxidoreductase (A-specific) (EC 1.3.1.9), encoded by HMPREF0790_RS03825.
- 12-methyl-tetra-decanoyl-ACP + H+ + Malonyl-[acyl-carrier protein] → 14-methyl-3-oxo-hexa-decanoyl-ACP + acyl carrier protein + CO2 in the cytosol. 12-methyl-tetra-decanoyl-ACPmalonyl-[acyl-carrier-protein] C-acyltransferase (decarboxylating) (EC 2.3.1.41), encoded by HMPREF0790_RS03940 and HMPREF0790_RS03935.
- 14-methyl-3-oxo-hexa-decanoyl-ACP + H+ + NADPH ⇌ 14-methyl-3-hydroxy-hexa-decanoyl-ACP + NADP+ in the cytosol. 14-methyl-3-oxo-hexa-decanoyl-ACPNADP+ oxidoreductase (EC 1.1.1.100), encoded by HMPREF0790_RS09085 or HMPREF0790_RS08515 or HMPREF0790_RS02915 or HMPREF0790_RS09100.
- 14-methyl-3-hydroxy-hexa-decanoyl-ACP → 14-methyl-trans-hexa-dec-2-enoyl-ACP + H2O in the cytosol. 14-methyl-3-hydroxy-hexa-decanoyl-ACP hydro-lyase (EC 4.2.1.59), no gene assigned.
- 14-methyl-trans-hexa-dec-2-enoyl-ACP + H+ + NADH → 14-methyl-hexa-decanoyl-ACP + NAD+ in the cytosol. 14-methyl-trans-hexa-dec-2-enoyl-ACPNAD+ oxidoreductase (A-specific) (EC 1.3.1.9), encoded by HMPREF0790_RS03825.
- H+ + NADH + trans-Dec-2-enoyl-[acyl-carrier protein] → Decanoyl-ACP (n-C10:0ACP) + NAD+ in the cytosol. enoyl-[acyl-carrier-protein] reductase (NADH) (n-C10:0) (EC 1.3.1.9), encoded by HMPREF0790_RS03825.
- Decanoyl-ACP (n-C10:0ACP) + H+ + Malonyl-[acyl-carrier protein] → 3-Oxododecanoyl-[acyl-carrier protein] + acyl carrier protein + CO2 in the cytosol. 3-oxoacyl-[acyl-carrier-protein] synthase (n-C12:0) (EC 2.3.1.41), encoded by HMPREF0790_RS03935 and HMPREF0790_RS03940.
- 3-Oxododecanoyl-[acyl-carrier protein] + H+ + NADPH ⇌ (R)-3-Hydroxydodecanoyl-[acyl-carrier protein] + NADP+ in the cytosol. 3-oxoacyl-[acyl-carrier-protein] reductase (n-C12:0) (EC 1.1.1.100), encoded by HMPREF0790_RS02915 or HMPREF0790_RS09100 or HMPREF0790_RS08515 or HMPREF0790_RS09085.
- 10-methyl-trans-undec-2-enoyl-ACP + H+ + NADH → 10-methyl-undecanoyl-ACP + NAD+ in the cytosol. 10-methyl-trans-undec-2-enoyl-ACPNAD+ oxidoreductase (A-specific) (EC 1.3.1.9), encoded by HMPREF0790_RS03825.
- 10-methyl-undecanoyl-ACP + H+ + Malonyl-[acyl-carrier protein] → 12-methyl-3-oxo-tridecanoyl-ACP + acyl carrier protein + CO2 in the cytosol. 10-methyl-undecanoyl-ACPmalonyl-[acyl-carrier-protein] C-acyltransferase (decarboxylating) (EC 2.3.1.41), encoded by HMPREF0790_RS03935 and HMPREF0790_RS03940.
- 12-methyl-3-oxo-tridecanoyl-ACP + H+ + NADPH ⇌ 12-methyl-3-hydroxy-tridecanoyl-ACP + NADP+ in the cytosol. 12-methyl-3-oxo-tridecanoyl-ACPNADP+ oxidoreductase (EC 1.1.1.100), encoded by HMPREF0790_RS09085 or HMPREF0790_RS08515 or HMPREF0790_RS09100 or HMPREF0790_RS02915.
- H+ + NADH + trans-Dodec-2-enoyl-[acyl-carrier protein] → Dodecanoyl-ACP (n-C12:0ACP) + NAD+ in the cytosol. enoyl-[acyl-carrier-protein] reductase (NADH) (n-C12:0) (EC 1.3.1.9), encoded by HMPREF0790_RS03825.
- Dodecanoyl-ACP (n-C12:0ACP) + H+ + Malonyl-[acyl-carrier protein] → 3-Oxotetradecanoyl-[acyl-carrier protein] + acyl carrier protein + CO2 in the cytosol. 3-oxoacyl-[acyl-carrier-protein] synthase (n-C14:0) (EC 2.3.1.41), encoded by HMPREF0790_RS03935 and HMPREF0790_RS03940.
- 3-Oxotetradecanoyl-[acyl-carrier protein] + H+ + NADPH ⇌ (R)-3-Hydroxytetradecanoyl-[acyl-carrier protein] + NADP+ in the cytosol. 3-oxoacyl-[acyl-carrier-protein] reductase (n-C14:0) (EC 1.1.1.100), encoded by HMPREF0790_RS09100 or HMPREF0790_RS02915 or HMPREF0790_RS09085 or HMPREF0790_RS08515.
- 12-methyl-trans-tridec-2-enoyl-ACP + H+ + NADH → 12-methyl-tridecanoyl-ACP + NAD+ in the cytosol. 12-methyl-trans-tridec-2-enoyl-ACPNAD+ oxidoreductase (A-specific) (EC 1.3.1.9), encoded by HMPREF0790_RS03825.
- 12-methyl-tridecanoyl-ACP + H+ + Malonyl-[acyl-carrier protein] → 14-methyl-3-oxo-pentadecanoyl-ACP + acyl carrier protein + CO2 in the cytosol. 12-methyl-tridecanoyl-ACPmalonyl-[acyl-carrier-protein] C-acyltransferase (decarboxylating) (EC 2.3.1.41), encoded by HMPREF0790_RS03935 and HMPREF0790_RS03940.
- 14-methyl-3-oxo-pentadecanoyl-ACP + H+ + NADPH ⇌ 14-methyl-3-hydroxy-pentadecanoyl-ACP + NADP+ in the cytosol. 14-methyl-3-oxo-pentadecanoyl-ACPNADP+ oxidoreductase (EC 1.1.1.100), encoded by HMPREF0790_RS09100 or HMPREF0790_RS02915 or HMPREF0790_RS08515 or HMPREF0790_RS09085.
- H+ + NADH + trans-Tetradec-2-enoyl-[acyl-carrier protein] → Myristoyl-ACP (n-C14:0ACP) + NAD+ in the cytosol. enoyl-[acyl-carrier-protein] reductase (NADH) (n-C14:0) (EC 1.3.1.9), encoded by HMPREF0790_RS03825.
- H+ + Malonyl-[acyl-carrier protein] + Myristoyl-ACP (n-C14:0ACP) → 3-Oxohexadecanoyl-[acyl-carrier protein] + acyl carrier protein + CO2 in the cytosol. 3-oxoacyl-[acyl-carrier-protein] synthase (n-C16:0) (EC 2.3.1.41), encoded by HMPREF0790_RS03935 and HMPREF0790_RS03940.
- 3-Oxohexadecanoyl-[acyl-carrier protein] + H+ + NADPH ⇌ R-3-hydroxypalmitoyl-[acyl-carrier protein] + NADP+ in the cytosol. 3-oxoacyl-[acyl-carrier-protein] reductase (n-C16:0) (EC 1.1.1.100), encoded by HMPREF0790_RS08515 or HMPREF0790_RS09085 or HMPREF0790_RS02915 or HMPREF0790_RS09100.
- 14-methyl-trans-pentadec-2-enoyl-ACP + H+ + NADH → 14-methyl-pentadecanoyl-ACP + NAD+ in the cytosol. 14-methyl-trans-pentadec-2-enoyl-ACPNAD+ oxidoreductase (A-specific) (EC 1.3.1.9), encoded by HMPREF0790_RS03825.
- H+ + NADH + trans-Hexadec-2-enoyl-[acyl-carrier protein] → NAD+ + Palmitoyl-ACP (n-C16:0ACP) in the cytosol. enoyl-[acyl-carrier-protein] reductase (NADH) (n-C16:0) (EC 1.3.1.9), encoded by HMPREF0790_RS03825.
- H+ + Malonyl-[acyl-carrier protein] + Palmitoyl-ACP (n-C16:0ACP) → 3-Oxooctadecanoyl-[acyl-carrier protein] + acyl carrier protein + CO2 in the cytosol. 3-oxoacyl-[acyl-carrier-protein] synthase (n-C18:0) (EC 2.3.1.41), encoded by HMPREF0790_RS03940 and HMPREF0790_RS03935.
- 3-Oxooctadecanoyl-[acyl-carrier protein] + H+ + NADPH ⇌ (R)-3-Hydroxyoctadecanoyl-[acyl-carrier protein] + NADP+ in the cytosol. 3-oxoacyl-[acyl-carrier-protein] reductase (n-C18:0) (EC 1.1.1.100), encoded by HMPREF0790_RS02915 or HMPREF0790_RS09100 or HMPREF0790_RS08515 or HMPREF0790_RS09085.
- H+ + NADH + trans-octadec-2-enoyl-[acyl-carrier protein] → NAD+ + Octadecanoyl-ACP (n-C18:0ACP) in the cytosol. enoyl-[acyl-carrier-protein] reductase (NADH) (n-C18:0) (EC 1.3.1.9), encoded by HMPREF0790_RS03825.
- But-2-enoyl-[acyl-carrier protein] + H+ + NADH → Butyryl-ACP (n-C4:0ACP) + NAD+ in the cytosol. enoyl-[acyl-carrier-protein] reductase (NADH) (n-C4:0) (EC 1.3.1.9), encoded by HMPREF0790_RS03825.
- Butyryl-ACP (n-C4:0ACP) + H+ + Malonyl-[acyl-carrier protein] → 3-Oxohexanoyl-[acyl-carrier protein] + acyl carrier protein + CO2 in the cytosol. 3-oxoacyl-[acyl-carrier-protein] synthase (n-C6:0) (EC 2.3.1.41), encoded by HMPREF0790_RS03935 and HMPREF0790_RS03940.
- 3-Oxohexanoyl-[acyl-carrier protein] + H+ + NADPH ⇌ (R)-3-Hydroxyhexanoyl-[acyl-carrier protein] + NADP+ in the cytosol. 3-oxoacyl-[acyl-carrier-protein] reductase (n-C6:0) (EC 1.1.1.100), encoded by HMPREF0790_RS09100 or HMPREF0790_RS02915 or HMPREF0790_RS08515 or HMPREF0790_RS09085.
- 4-methyl-trans-pent-2-enoyl-ACP + H+ + NADH → 4-methyl-pentanoyl-ACP + NAD+ in the cytosol. 4-methyl-trans-pent-2-enoyl-ACPNAD+ oxidoreductase (A-specific) (EC 1.3.1.9), encoded by HMPREF0790_RS03825.
- 4-methyl-pentanoyl-ACP + H+ + Malonyl-[acyl-carrier protein] → 6-methyl-3-oxo-heptanoyl-ACP + acyl carrier protein + CO2 in the cytosol. 4-methyl-pentanoyl-ACPmalonyl-[acyl-carrier-protein] C-acyltransferase (decarboxylating) (EC 2.3.1.41), encoded by HMPREF0790_RS03940 and HMPREF0790_RS03935.
- 6-methyl-3-oxo-heptanoyl-ACP + H+ + NADPH ⇌ 6-methyl-3-hydroxy-heptanoyl-ACP + NADP+ in the cytosol. 6-methyl-3-oxo-heptanoyl-ACPNADP+ oxidoreductase (EC 1.1.1.100), encoded by HMPREF0790_RS09100 or HMPREF0790_RS02915 or HMPREF0790_RS09085 or HMPREF0790_RS08515.
- H+ + NADH + trans-Hex-2-enoyl-[acyl-carrier protein] → Hexanoyl-ACP (n-C6:0ACP) + NAD+ in the cytosol. enoyl-[acyl-carrier-protein] reductase (NADH) (n-C6:0) (EC 1.3.1.9), encoded by HMPREF0790_RS03825.
- H+ + Hexanoyl-ACP (n-C6:0ACP) + Malonyl-[acyl-carrier protein] → 3-Oxooctanoyl-[acyl-carrier protein] + acyl carrier protein + CO2 in the cytosol. 3-oxoacyl-[acyl-carrier-protein] synthase (n-C8:0) (EC 2.3.1.41), encoded by HMPREF0790_RS03940 and HMPREF0790_RS03935.
- 3-Oxooctanoyl-[acyl-carrier protein] + H+ + NADPH ⇌ (R)-3-Hydroxyoctanoyl-[acyl-carrier protein] + NADP+ in the cytosol. 3-oxoacyl-[acyl-carrier-protein] reductase (n-C8:0) (EC 1.1.1.100), encoded by HMPREF0790_RS02915 or HMPREF0790_RS09100 or HMPREF0790_RS09085 or HMPREF0790_RS08515.
- 6-methyl-trans-hept-2-enoyl-ACP + H+ + NADH → 6-methyl-heptanoyl-ACP + NAD+ in the cytosol. 6-methyl-trans-hept-2-enoyl-ACPNAD+ oxidoreductase (A-specific) (EC 1.3.1.9), encoded by HMPREF0790_RS03825.
- 6-methyl-heptanoyl-ACP + H+ + Malonyl-[acyl-carrier protein] → 8-methyl-3-oxo-nonanoyl-ACP + acyl carrier protein + CO2 in the cytosol. 6-methyl-heptanoyl-ACPmalonyl-[acyl-carrier-protein] C-acyltransferase (decarboxylating) (EC 2.3.1.41), encoded by HMPREF0790_RS03935 and HMPREF0790_RS03940.
- 8-methyl-3-oxo-nonanoyl-ACP + H+ + NADPH ⇌ 8-methyl-3-hydroxy-nonanoyl-ACP + NADP+ in the cytosol. 8-methyl-3-oxo-nonanoyl-ACPNADP+ oxidoreductase (EC 1.1.1.100), encoded by HMPREF0790_RS09100 or HMPREF0790_RS02915 or HMPREF0790_RS09085 or HMPREF0790_RS08515.
- H+ + NADH + trans-Oct-2-enoyl-[acyl-carrier protein] → NAD+ + Octanoyl-ACP (n-C8:0ACP) in the cytosol. enoyl-[acyl-carrier-protein] reductase (NADH) (n-C8:0) (EC 1.3.1.9), encoded by HMPREF0790_RS03825.
- H+ + Malonyl-[acyl-carrier protein] + Octanoyl-ACP (n-C8:0ACP) → 3-Oxodecanoyl-[acyl-carrier protein] + acyl carrier protein + CO2 in the cytosol. 3-oxoacyl-[acyl-carrier-protein] synthase (n-C10:0) (EC 2.3.1.41), encoded by HMPREF0790_RS03935 and HMPREF0790_RS03940.
- 3-Oxodecanoyl-[acyl-carrier protein] + H+ + NADPH ⇌ (R)-3-Hydroxydecanoyl-[acyl-carrier protein] + NADP+ in the cytosol. 3-oxoacyl-[acyl-carrier-protein] reductase (n-C10:0) (EC 1.1.1.100), encoded by HMPREF0790_RS09100 or HMPREF0790_RS02915 or HMPREF0790_RS09085 or HMPREF0790_RS08515.
- 8-methyl-trans-non-2-enoyl-ACP + H+ + NADH → 8-methyl-nonanoyl-ACP + NAD+ in the cytosol. 8-methyl-trans-non-2-enoyl-ACPNAD+ oxidoreductase (A-specific) (EC 1.3.1.9), encoded by HMPREF0790_RS03825.
- 8-methyl-nonanoyl-ACP + H+ + Malonyl-[acyl-carrier protein] → 10-methyl-3-oxo-undecanoyl-ACP + acyl carrier protein + CO2 in the cytosol. 8-methyl-nonanoyl-ACPmalonyl-[acyl-carrier-protein] C-acyltransferase (decarboxylating) (EC 2.3.1.41), encoded by HMPREF0790_RS03940 and HMPREF0790_RS03935.
- 10-methyl-3-oxo-undecanoyl-ACP + H+ + NADPH ⇌ 10-methyl-3-hydroxy-undecanoyl-ACP + NADP+ in the cytosol. 10-methyl-3-oxo-undecanoyl-ACPNADP+ oxidoreductase (EC 1.1.1.100), encoded by HMPREF0790_RS02915 or HMPREF0790_RS09100 or HMPREF0790_RS08515 or HMPREF0790_RS09085.
- ATP + CoA + tetradecanoate (n-C14:0) → AMP + Diphosphate + Tetradecanoyl-CoA (n-C14:0CoA) in the cytosol. Fatty-Acid- Coenzyme A Ligase (Tetradecanoate) (EC 6.2.1.3), encoded by WP_037542981.1 or HMPREF0790_RS09845 or AL499_RS07750 or HMPREF0790_RS02880.
- ATP + CoA + Hexadecanoate (n-C16:0) → AMP + Palmitoyl-CoA (n-C16:0CoA) + Diphosphate in the cytosol. C160 Fatty Acid Activation (EC 6.2.1.3), encoded by HMPREF0790_RS09845 or HMPREF0790_RS02880 or AL499_RS07750 or WP_037542981.1.
- ATP + CoA + Hexadecenoate (n-C16:1) ⇌ AMP + Hexadecenoyl-CoA (n-C16:1CoA) + Diphosphate in the cytosol. Fatty-Acid- Coenzyme A Ligase (Hexadecenoate), encoded by WP_037542981.1 or HMPREF0790_RS02880 or AL499_RS07750 or HMPREF0790_RS09845.
- ATP + CoA + octadecanoate (n-C18:0) → AMP + Diphosphate + Stearoyl-CoA (n-C18:0CoA) in the cytosol. C180 Fatty Acid Activation (EC 6.2.1.3), encoded by HMPREF0790_RS09845 or HMPREF0790_RS02880 or AL499_RS07750 or WP_037542981.1.
- ATP + CoA + octadecenoate (n-C18:1) → AMP + Octadecenoyl-CoA (n-C18:1CoA) + Diphosphate in the cytosol. C181 Fatty Acid Activation (EC 6.2.1.3), encoded by HMPREF0790_RS09845 or HMPREF0790_RS02880 or AL499_RS07750 or WP_037542981.1.
- ATP + CoA + Fatty acid (Anteiso-C15:0) ⇌ fa4coa,Anteiso-C15:0 CoA Anteisopentadecanoyl-CoA + AMP + Diphosphate in the cytosol. fatty-acid--CoA ligase (ANTEISO15) (EC 6.2.1.3), encoded by WP_037542981.1 or AL499_RS07750 or HMPREF0790_RS02880 or HMPREF0790_RS09845.
- ATP + CoA + Fatty acid (Anteiso-C17:0) ⇌ fa12coa,Anteiso-C17:0 CoA Anteisoheptadecanoyl-CoA + AMP + Diphosphate in the cytosol. fatty-acid--CoA ligase (ANTEISO17) (EC 6.2.1.3), encoded by WP_037542981.1 or AL499_RS07750 or HMPREF0790_RS02880 or HMPREF0790_RS09845.
- ATP + CoA + Fatty acid (Iso-C14:0) ⇌ AMP + fa1coa,Iso-C14:0 CoA Isotetradecanoyl-CoA + Diphosphate in the cytosol. fatty-acid--CoA ligase (ISO14) (EC 6.2.1.3), encoded by HMPREF0790_RS02880 or AL499_RS07750 or HMPREF0790_RS09845 or WP_037542981.1.
- ATP + CoA + Fatty acid (Iso-C15:0) ⇌ AMP + fa3coa,Iso-C15:0 CoA Isopentadecanoyl-CoA + Diphosphate in the cytosol. fatty-acid--CoA ligase (ISO15) (EC 6.2.1.3), encoded by HMPREF0790_RS02880 or AL499_RS07750 or HMPREF0790_RS09845 or WP_037542981.1.
- ATP + CoA + Fatty acid (iso-C16:0) ⇌ AMP + fa6coa,Iso-C16:0 CoA Isohexadecanoyl-CoA + Diphosphate in the cytosol. fatty-acid--CoA ligase (ISO16) (EC 6.2.1.3), encoded by AL499_RS07750 or HMPREF0790_RS02880 or HMPREF0790_RS09845 or WP_037542981.1.
- ATP + CoA + Fatty acid (Iso-C17:0) ⇌ AMP + fa11coa, Iso-C17:0 CoA Isoheptadecanoyl-CoA + Diphosphate in the cytosol. fatty-acid--CoA ligase (ISO17) (EC 6.2.1.3), encoded by HMPREF0790_RS09845 or HMPREF0790_RS02880 or AL499_RS07750 or WP_037542981.1.
- Acetoacetyl-CoA + H+ + NADH ⇌ (S)-3-hydroxybutanoyl-CoA(4-) + NAD+ in the cytosol. 3-hydroxyacyl-CoA dehydrogenase (acetoacetyl-CoA) (EC 1.1.1.35), encoded by ((WP_002460160.1 or HMPREF0790_RS06895) and unknown gene) or (HMPREF0790_RS06895 or WP_002460160.1).
- 3-Oxohexanoyl-CoA + H+ + NADH ⇌ (S)-3-Hydroxyhexanoyl-CoA + NAD+ in the cytosol. 3-hydroxyacyl-CoA dehydrogenase (3-oxohexanoyl-CoA) (EC 1.1.1.35), encoded by (unknown gene and (WP_002460160.1 or HMPREF0790_RS06895)) or (WP_002460160.1 or HMPREF0790_RS06895).
- 3-Oxooctanoyl-CoA + H+ + NADH ⇌ (S)-3-Hydroxyoctanoyl-CoA + NAD+ in the cytosol. 3-hydroxyacyl-CoA dehydrogenase (3-oxooctanoyl-CoA) (EC 1.1.1.35), encoded by ((HMPREF0790_RS06895 or WP_002460160.1) and unknown gene) or (WP_002460160.1 or HMPREF0790_RS06895).
- 3-Oxodecanoyl-CoA + H+ + NADH ⇌ (S)-3-Hydroxydecanoyl-CoA + NAD+ in the cytosol. 3-hydroxyacyl-CoA dehydrogenase (3-oxodecanoyl-CoA) (EC 1.1.1.35), encoded by (unknown gene and (WP_002460160.1 or HMPREF0790_RS06895)) or (HMPREF0790_RS06895 or WP_002460160.1).
- 3-Oxododecanoyl-CoA + H+ + NADH ⇌ (S)-3-Hydroxydodecanoyl-CoA + NAD+ in the cytosol. 3-hydroxyacyl-CoA dehydrogenase (3-oxododecanoyl-CoA) (EC 1.1.1.35), encoded by ((WP_002460160.1 or HMPREF0790_RS06895) and unknown gene) or (WP_002460160.1 or HMPREF0790_RS06895).
- 3-Oxotetradecanoyl-CoA + H+ + NADH ⇌ (S)-3-Hydroxytetradecanoyl-CoA + NAD+ in the cytosol. 3-hydroxyacyl-CoA dehydrogenase (3-oxotetradecanoyl-CoA) (EC 1.1.1.35), encoded by (unknown gene and (HMPREF0790_RS06895 or WP_002460160.1)) or (HMPREF0790_RS06895 or WP_002460160.1).
- 3-oxopalmitoyl-CoA(4-) + H+ + NADH ⇌ (S)-3-Hydroxyhexadecanoyl-CoA + NAD+ in the cytosol. 3-hydroxyacyl-CoA dehydrogenase (3-oxohexadecanoyl-CoA) (EC 1.1.1.35), encoded by (unknown gene and (WP_002460160.1 or HMPREF0790_RS06895)) or (WP_002460160.1 or HMPREF0790_RS06895).
- (2S,3S)-3-hydroxy-2-methylbutanoyl-CoA(4-) + NAD+ ⇌ 2-methylacetoacetyl-CoA(4-) + H+ + NADH in the cytosol. 3-hydroxyacyl-CoA dehydrogenase (2-Methylacetoacetyl-CoA) (EC 1.1.1.35), encoded by ((WP_002460160.1 or HMPREF0790_RS06895) and unknown gene) or (WP_002460160.1 or HMPREF0790_RS06895).
- (3S)-3-Hydroxyadipyl-CoA + NAD+ → H+ + NADH + 3-Oxoadipyl-CoA in the cytosol. 3-hydroxyadipyl-CoA dehydrogenase (NADH) (EC 1.1.1.35), encoded by (unknown gene and (WP_002460160.1 or HMPREF0790_RS06895)) or (HMPREF0790_RS06895 or WP_002460160.1).
- Acetyl-ACP + H+ + Malonyl-[acyl-carrier protein] → acyl carrier protein + Acetoacetyl-ACP + CO2 in the cytosol. beta-ketoacyl-ACP synthase (EC 2.3.1.41), encoded by HMPREF0790_RS03940 and HMPREF0790_RS03935.
- Acetoacetyl-ACP + H+ + NADPH ⇌ (3R)-3-Hydroxyacyl-[acyl-carrier protein] + NADP+ in the cytosol. 3-oxoacyl-[acyl-carrier-protein] reductase (n-C4:0) (EC 1.1.1.100), encoded by HMPREF0790_RS08515 or HMPREF0790_RS09085 or HMPREF0790_RS09100 or HMPREF0790_RS02915.
- arachidyl coenzyme A + H2O ⇌ arachidate + CoA + H+ in the cytosol. Palmitoyl Coenzyme A Hydrolase, encoded by WP_002459197.1.

Genes: HMPREF0790_RS09100, HMPREF0790_RS02915, HMPREF0790_RS09085, HMPREF0790_RS08515, HMPREF0790_RS03935, HMPREF0790_RS03940, HMPREF0790_RS03825, WP_037542981.1, HMPREF0790_RS09845, AL499_RS07750, HMPREF0790_RS02880, WP_002460160.1, HMPREF0790_RS06895, WP_002459197.1